# Vancomycin resistance - Stutzerimonas stutzeri ATCC 17588 = LMG 11199
KEGG pathway psz01502
Organism: Stutzerimonas stutzeri ATCC 17588 = LMG 11199 (Prokaryotes > Bacteria > other Gammaproteobacteria > Stutzerimonas)
Genes are placed on KEGG's reference pathway by orthology. The organism may not use every step.
Class: Human Diseases > Drug resistance: antimicrobial

Genes:
PSTAB_0987: D-alanine--D-alanine ligase [K01921; EC 6.3.2.4]
dadX (PSTAB_3618): alanine racemase, catabolic [K01775; EC 5.1.1.1]
murF (PSTAB_0981): UDP-N-acetylmuramoylalanyl-D-glutamyl-2,6-diaminopimelate--D-alanyl-D-alanyl ligase [K01929; EC 6.3.2.10]
mraY (PSTAB_0982): phospho-N-acetylmuramoyl-pentapeptide-transferase [K01000; EC 2.7.8.13]
murG (PSTAB_0985): undecaprenyldiphospho-muramoylpentapeptide beta-N-acetylglucosaminyltransferase [K02563; EC 2.4.1.227]
